# Aminoacyl-tRNA biosynthesis - Streptococcus thermophilus S9
KEGG pathway sths00970
Organism: Streptococcus thermophilus S9 (Prokaryotes > Bacteria > Bacilli > Streptococcus)
Genes are placed on KEGG's reference pathway by orthology. The organism may not use every step.
Class: Genetic Information Processing > Translation

[Reactions]
L-Tyrosine => L-Tyrosyl-tRNA(Tyr). ATP + L-Tyrosine + tRNA(Tyr) <=> AMP + Diphosphate + L-Tyrosyl-tRNA(Tyr) (R02918, EC 6.1.1.1). Catalysed by tyrosyl-tRNA synthetase: AVT04_05730, AVT04_09475.
L-Alanine => L-Alanyl-tRNA. ATP + L-Alanine + tRNA(Ala) <=> AMP + Diphosphate + L-Alanyl-tRNA (R03038, EC 6.1.1.7). Catalysed by alanyl-tRNA synthetase: alaS (AVT04_02605).
L-Arginine => L-Arginyl-tRNA(Arg). ATP + L-Arginine + tRNA(Arg) <=> AMP + Diphosphate + L-Arginyl-tRNA(Arg) (R03646, EC 6.1.1.19). Catalysed by arginyl-tRNA synthetase: AVT04_04680.
L-Asparagine => L-Asparaginyl-tRNA(Asn). ATP + L-Asparagine + tRNA(Asn) <=> AMP + Diphosphate + L-Asparaginyl-tRNA(Asn) (R03648, EC 6.1.1.22). Catalysed by asparaginyl-tRNA synthetase: asnC (AVT04_00940).
L-Asparaginyl-tRNA(Asn) => L-Aspartyl-tRNA(Asn). L-Asparaginyl-tRNA(Asn) + L-Glutamate + Orthophosphate + ADP <=> L-Aspartyl-tRNA(Asn) + L-Glutamine + ATP + H2O (R04212, EC 6.3.5.6). Catalysed by aspartyl-tRNA(Asn)/glutamyl-tRNA(Gln) amidotransferase subunit A: gatA (AVT04_06880); aspartyl-tRNA(Asn)/glutamyl-tRNA(Gln) amidotransferase subunit B: AVT04_06885; aspartyl-tRNA(Asn)/glutamyl-tRNA(Gln) amidotransferase subunit C: AVT04_06875.
L-Cysteine => L-Cysteinyl-tRNA(Cys). ATP + L-Cysteine + tRNA(Cys) <=> AMP + Diphosphate + L-Cysteinyl-tRNA(Cys) (R03650, EC 6.1.1.16). Catalysed by cysteinyl-tRNA synthetase: AVT04_04430.
L-Glutamate => L-Glutamyl-tRNA(Gln). ATP + L-Glutamate + tRNA(Gln) <=> AMP + Diphosphate + L-Glutamyl-tRNA(Gln) (R03651, EC 6.1.1.24). Catalysed by nondiscriminating glutamyl-tRNA synthetase: AVT04_05995.
Glutaminyl-tRNA => L-Glutamyl-tRNA(Gln). Glutaminyl-tRNA + L-Glutamate + Orthophosphate + ADP <=> L-Glutamyl-tRNA(Gln) + L-Glutamine + ATP + H2O (R03905, EC 6.3.5.7). Catalysed by aspartyl-tRNA(Asn)/glutamyl-tRNA(Gln) amidotransferase subunit A: gatA; aspartyl-tRNA(Asn)/glutamyl-tRNA(Gln) amidotransferase subunit B: AVT04_06885; aspartyl-tRNA(Asn)/glutamyl-tRNA(Gln) amidotransferase subunit C: AVT04_06875.
Glycine => Glycyl-tRNA(Gly). ATP + Glycine + tRNA(Gly) <=> AMP + Diphosphate + Glycyl-tRNA(Gly) (R03654, EC 6.1.1.14). Catalysed by glycyl-tRNA synthetase alpha chain: glyQ (AVT04_02380); glycyl-tRNA synthetase beta chain: AVT04_02375.
L-Histidine => L-Histidyl-tRNA(His). ATP + L-Histidine + tRNA(His) <=> AMP + Diphosphate + L-Histidyl-tRNA(His) (R03655, EC 6.1.1.21). Catalysed by histidyl-tRNA synthetase: AVT04_05255.
L-Isoleucine => L-Isoleucyl-tRNA(Ile). ATP + L-Isoleucine + tRNA(Ile) <=> AMP + Diphosphate + L-Isoleucyl-tRNA(Ile) (R03656, EC 6.1.1.5). Catalysed by isoleucyl-tRNA synthetase: ileS (AVT04_01235).
L-Leucine => L-Leucyl-tRNA. ATP + L-Leucine + tRNA(Leu) <=> AMP + Diphosphate + L-Leucyl-tRNA (R03657, EC 6.1.1.4). Catalysed by leucyl-tRNA synthetase: AVT04_03715.
L-Lysine => L-Lysyl-tRNA. ATP + L-Lysine + tRNA(Lys) <=> AMP + Diphosphate + L-Lysyl-tRNA (R03658, EC 6.1.1.6). Catalysed by lysyl-tRNA synthetase, class II: AVT04_01470.
L-Methionine => L-Methionyl-tRNA. ATP + L-Methionine + tRNA(Met) <=> AMP + Diphosphate + L-Methionyl-tRNA (R03659, EC 6.1.1.10). Catalysed by methionyl-tRNA synthetase: AVT04_02645.
L-Methionyl-tRNA + 10-Formyltetrahydrofolate <=> Tetrahydrofolate + N-Formylmethionyl-tRNA (R03940, EC 2.1.2.9). Catalysed by methionyl-tRNA formyltransferase: AVT04_07810.
L-Phenylalanine => L-Phenylalanyl-tRNA(Phe). ATP + L-Phenylalanine + tRNA(Phe) <=> AMP + Diphosphate + L-Phenylalanyl-tRNA(Phe) (R03660, EC 6.1.1.20). Catalysed by phenylalanyl-tRNA synthetase alpha chain: pheS (AVT04_08400); phenylalanyl-tRNA synthetase beta chain: AVT04_08410.
L-Proline => L-Prolyl-tRNA(Pro). ATP + L-Proline + tRNA(Pro) <=> AMP + Diphosphate + L-Prolyl-tRNA(Pro) (R03661, EC 6.1.1.15). Catalysed by prolyl-tRNA synthetase: AVT04_03805.
L-Serine => L-Seryl-tRNA(Ser). ATP + L-Serine + tRNA(Ser) <=> AMP + Diphosphate + L-Seryl-tRNA(Ser) (R03662, EC 6.1.1.11). Catalysed by seryl-tRNA synthetase: AVT04_03250.
L-Threonine => L-Threonyl-tRNA(Thr). ATP + L-Threonine + tRNA(Thr) <=> AMP + Diphosphate + L-Threonyl-tRNA(Thr) (R03663, EC 6.1.1.3). Catalysed by threonyl-tRNA synthetase: AVT04_02070.
L-Tryptophan => L-Tryptophanyl-tRNA(Trp). ATP + L-Tryptophan + tRNA(Trp) <=> AMP + Diphosphate + L-Tryptophanyl-tRNA(Trp) (R03664, EC 6.1.1.2). Catalysed by tryptophanyl-tRNA synthetase: AVT04_05050.
L-Valine => L-Valyl-tRNA(Val). ATP + L-Valine + tRNA(Val) <=> AMP + Diphosphate + L-Valyl-tRNA(Val) (R03665, EC 6.1.1.9). Catalysed by valyl-tRNA synthetase: valS (AVT04_02515).
L-Aspartate => L-Aspartyl-tRNA(Asp). tRNA(Asp) + L-Aspartate + ATP <=> L-Aspartyl-tRNA(Asp) + Diphosphate + AMP (R05577, EC 6.1.1.12). Catalysed by aspartyl-tRNA synthetase: aspS (AVT04_05265).
L-Glutamate => L-Glutamyl-tRNA(Glu). tRNA(Glu) + L-Glutamate + ATP <=> L-Glutamyl-tRNA(Glu) + Diphosphate + AMP (R05578, EC 6.1.1.24). Catalysed by nondiscriminating glutamyl-tRNA synthetase: AVT04_05995.
L-Serine => L-Seryl-tRNA(Sec). ATP + L-Serine + tRNA(Sec) <=> AMP + Diphosphate + L-Seryl-tRNA(Sec) (R08218, EC 6.1.1.11). Catalysed by seryl-tRNA synthetase: AVT04_03250.

[Other genes on the map]
AVT04_03030: tRNA-Ala [K14218]
AVT04_04175: tRNA-Ala [K14218]
AVT04_04240: tRNA-Ala [K14218]
AVT04_04605: tRNA-Ala [K14218]
AVT04_04905: tRNA-Ala [K14218]
AVT04_06045: tRNA-Ala [K14218]
AVT04_01955: tRNA-Arg [K14219]
AVT04_04190: tRNA-Arg [K14219]
AVT04_04855: tRNA-Arg [K14219]
AVT04_05020: tRNA-Arg [K14219]
AVT04_08960: tRNA-Arg [K14219]
AVT04_04160: tRNA-Asn [K14220]
AVT04_05030: tRNA-Asn [K14220]
AVT04_06060: tRNA-Asn [K14220]
AVT04_03010: tRNA-Asp [K14221]
AVT04_04220: tRNA-Asp [K14221]
AVT04_04885: tRNA-Asp [K14221]
AVT04_04485: tRNA-Cys [K14222]
AVT04_01965: tRNA-Gln [K14223]
AVT04_04540: tRNA-Gln [K14223]
AVT04_07845: tRNA-Gln [K14223]
AVT04_02990: tRNA-Glu [K14224]
AVT04_04575: tRNA-Glu [K14224]
AVT04_05025: tRNA-Glu [K14224]
AVT04_07850: tRNA-Glu [K14224]
AVT04_04200: tRNA-Gly [K14225]
AVT04_04585: tRNA-Gly [K14225]
AVT04_04820: tRNA-Gly [K14225]
AVT04_04865: tRNA-Gly [K14225]
AVT04_04545: tRNA-His [K14226]
AVT04_04580: tRNA-Ile [K14227]
AVT04_04815: tRNA-Ile [K14227]
AVT04_03000: tRNA-Leu [K14228]
AVT04_04195: tRNA-Leu [K14228]
AVT04_04210: tRNA-Leu [K14228]
AVT04_04535: tRNA-Leu [K14228]
AVT04_04860: tRNA-Leu [K14228]
AVT04_04875: tRNA-Leu [K14228]
AVT04_05595: tRNA-Leu [K14228]
AVT04_06100: tRNA-Leu [K14228]
AVT04_03005: tRNA-Lys [K14229]
AVT04_04215: tRNA-Lys [K14229]
AVT04_04880: tRNA-Lys [K14229]
AVT04_05330: tRNA-Lys [K14229]
AVT04_04565: tRNA-Met [K14230]
AVT04_04830: tRNA-Met [K14230]
AVT04_04840: tRNA-Met [K14230]
AVT04_04845: tRNA-Met [K14230]
AVT04_04560: tRNA-Phe [K14231]
AVT04_04825: tRNA-Phe [K14231]
AVT04_04185: tRNA-Pro [K14232]
AVT04_04850: tRNA-Pro [K14232]
AVT04_04570: tRNA-Ser [K14233]
AVT04_04810: tRNA-Ser [K14233]
AVT04_04835: tRNA-Ser [K14233]
AVT04_06985: tRNA-Ser [K14233]
AVT04_02995: tRNA-Thr [K14234]
AVT04_04205: tRNA-Thr [K14234]
AVT04_04870: tRNA-Thr [K14234]
AVT04_07385: tRNA-Thr [K14234]
AVT04_04550: tRNA-Trp [K14235]
AVT04_01970: tRNA-Tyr [K14236]
AVT04_04555: tRNA-Tyr [K14236]
AVT04_03015: tRNA-Val [K14237]
AVT04_04225: tRNA-Val [K14237]
AVT04_04590: tRNA-Val [K14237]
AVT04_04890: tRNA-Val [K14237]
